De Novo Triacylglycerol Biosynthesis TG(22:0/14:0/18:1(9Z)) (SMP0169346, PW171015)

Organism: Rattus norvegicus
Category: Metabolite Pathway / Metabolic
Propagated by homology from SMP0019483

Reactions among these elements
1. Dihydroxyacetone phosphate + NADH => Glycerol 3-phosphate + NAD; catalyst: Glycerol-3-phosphate dehydrogenase [NAD(+)], cytoplasmic
2. Docosanoyl-CoA + Glycerol 3-phosphate => Coenzyme A + LysoPA(22:0/0:0); catalyst: Glycerol-3-phosphate acyltransferase (Gpat2)
3. LysoPA(22:0/0:0) + Tetradecanoyl-CoA  => Coenzyme A + PA(22:0/14:0); catalyst: 1-Acyl-sn-glycerol-3-phosphate acyltransferase
4. PA(22:0/14:0) + Water => DG(22:0/14:0/0:0) + Phosphate; catalyst: Phosphatidate phosphatase
5. DG(22:0/14:0/0:0) + Oleoyl-CoA => TG(22:0/14:0/18:1(9Z)) + Coenzyme A; catalyst: Diacylglycerol O-acyltransferase

Proteins
Glycerol-3-phosphate dehydrogenase [NAD(+)], cytoplasmic (Gpd1, Q5I0F4)

Metabolites
Coenzyme A; DG(22:0/14:0/0:0); Dihydroxyacetone phosphate; Docosanoyl-CoA; Glycerol 3-phosphate; Hydrogen Ion; LysoPA(22:0/0:0); NAD; NADH; Oleoyl-CoA; PA(22:0/14:0); Phosphate; Tetradecanoyl-CoA ; TG(22:0/14:0/18:1(9Z)); Water

Description
A triglyceride (TG, triacylglycerol, TAG, or triacylglyceride) is an ester derived from glycerol and three fatty acids. Triglycerides are the main constituents of body fat in humans and other animals, as well as vegetable fat. They are also present in the blood to enable the bidirectional transference of adipose fat and blood glucose from the liver, and are a major component of human skin oils. (Wikipedia) De novo biosynthesis of triglycerides is also known as the phosphatidic acid pathway, and it is mainly associated with the liver and adipose tissue. All membrane-localized enzymes are coloured dark green in the image. First, dihydroxyacetone phosphate (or glycerone phosphate) from glycolysis is used by the cytosolic enzyme glycerol-3-phosphate dehydrogenase [NAD(+)] to synthesize sn-glycerol 3-phosphate. Second, the mitochondrial outer membrane enzyme glycerol-3-phosphate acyltransferase esterifies an acyl-group to the sn-1 position of sn-glycerol 3-phosphate to form 1-acyl-sn-glycerol 3-phosphate (lysophosphatidic acid or LPA). The next three steps are localized to the endoplasmic reticulum membrane. The enzyme 1-acyl-sn-glycerol-3-phosphate acyltransferase converts LPA into phosphatidic acid (1,2-diacyl-sn-glycerol 3-phosphate) by esterifying an acyl-group to the sn-2 position of the glycerol backbone. Next, magnesium-dependent phosphatidate phosphatase catalyzes the conversion of phosphatidic acid into diacylglycerol. Last, the enzyme diacylglycerol O-acyltransferase synthesizes triacylglycerol from diacylglycerol and a fatty acyl-CoA.

References
PMID 15057822, PMID 22673903